Lysine biosynthesis - Wolbachia endosymbiont of Drosophila simulans wNo
KEGG pathway wed00300
Organism: Wolbachia endosymbiont of Drosophila simulans wNo (Prokaryotes > Bacteria > Alphaproteobacteria > Wolbachia)
Projected from a reference pathway through KEGG orthologs, so not all of it need apply to this organism.
Class: Metabolism > Amino acid metabolism

Lysine biosynthesis, succinyl-DAP pathway, aspartate => lysine (module M00016, partly present)
1) L-Aspartate => 4-Phospho-L-aspartate. ATP + L-Aspartate <=> ADP + 4-Phospho-L-aspartate (R00480, EC 2.7.2.4). Catalysed by aspartate kinase: lysC (wNo_05200).
2) 4-Phospho-L-aspartate => L-Aspartate 4-semialdehyde. L-Aspartate 4-semialdehyde + Orthophosphate + NADP+ <=> 4-Phospho-L-aspartate + NADPH + H+ (R02291, EC 1.2.1.11). Catalysed by aspartate-semialdehyde dehydrogenase: asd (wNo_03830).
3) L-Aspartate 4-semialdehyde => (2S,4S)-4-Hydroxy-2,3,4,5-tetrahydrodipicolinate. L-Aspartate 4-semialdehyde + Pyruvate <=> (2S,4S)-4-Hydroxy-2,3,4,5-tetrahydrodipicolinate + H2O (R10147, EC 4.3.3.7). Catalysed by 4-hydroxy-tetrahydrodipicolinate synthase: dapA (wNo_04740).
4) (2S,4S)-4-Hydroxy-2,3,4,5-tetrahydrodipicolinate => 2,3,4,5-Tetrahydrodipicolinate. 2,3,4,5-Tetrahydrodipicolinate + NAD+ + H2O <=> (2S,4S)-4-Hydroxy-2,3,4,5-tetrahydrodipicolinate + NADH + H+ (R04198, EC 1.17.1.8). Catalysed by 4-hydroxy-tetrahydrodipicolinate reductase: dapB (wNo_00210). Alternatively: 2,3,4,5-Tetrahydrodipicolinate + NADP+ + H2O <=> (2S,4S)-4-Hydroxy-2,3,4,5-tetrahydrodipicolinate + NADPH + H+ (R04199, EC 1.17.1.8). Catalysed by 4-hydroxy-tetrahydrodipicolinate reductase: dapB.
5) 2,3,4,5-Tetrahydrodipicolinate => N-Succinyl-2-L-amino-6-oxoheptanedioate. Succinyl-CoA + 2,3,4,5-Tetrahydrodipicolinate + H2O <=> CoA + N-Succinyl-2-L-amino-6-oxoheptanedioate (R04365, EC 2.3.1.117). Catalysed by 2,3,4,5-tetrahydropyridine-2,6-dicarboxylate N-succinyltransferase: dapD (wNo_02270).
6) N-Succinyl-2-L-amino-6-oxoheptanedioate <=> N-Succinyl-LL-2,6-diaminoheptanedioate. N-Succinyl-LL-2,6-diaminoheptanedioate + 2-Oxoglutarate <=> N-Succinyl-2-L-amino-6-oxoheptanedioate + L-Glutamate (R04475, EC 2.6.1.17). Catalysed by acetylornithine/N-succinyldiaminopimelate aminotransferase: argD1 (wNo_04080), argD2 (wNo_04450).
7) N-Succinyl-LL-2,6-diaminoheptanedioate => LL-2,6-Diaminoheptanedioate. N-Succinyl-LL-2,6-diaminoheptanedioate + H2O <=> Succinate + LL-2,6-Diaminoheptanedioate (R02734, EC 3.5.1.18). Catalysed by succinyl-diaminopimelate desuccinylase: dapE (wNo_03560).
8) LL-2,6-Diaminoheptanedioate <=> meso-2,6-Diaminoheptanedioate (R02735, EC 5.1.1.7). Catalysed by diaminopimelate epimerase: dapF (wNo_05680).
9) meso-2,6-Diaminoheptanedioate => L-Lysine. Reaction R00451. No gene is listed for this step.

Further reactions
  meso-2,6-Diaminoheptanedioate => UDP-N-acetylmuramoyl-L-alanyl-gamma-D-glutamyl-meso-2,6-diaminopimelate. ATP + UDP-N-acetylmuramoyl-L-alanyl-D-glutamate + meso-2,6-Diaminoheptanedioate <=> ADP + Orthophosphate + UDP-N-acetylmuramoyl-L-alanyl-gamma-D-glutamyl-meso-2,6-diaminopimelate (R02788, EC 6.3.2.13). Catalysed by UDP-N-acetylmuramoyl-L-alanyl-D-glutamate--2,6-diaminopimelate ligase: murE (wNo_09370).
  UDP-N-acetylmuramoyl-L-alanyl-gamma-D-glutamyl-meso-2,6-diaminopimelate => UDP-N-acetylmuramoyl-L-alanyl-D-glutamyl-6-carboxy-L-lysyl-D-alanyl-D-alanine. ATP + UDP-N-acetylmuramoyl-L-alanyl-gamma-D-glutamyl-meso-2,6-diaminopimelate + D-Alanyl-D-alanine <=> ADP + Orthophosphate + UDP-N-acetylmuramoyl-L-alanyl-D-glutamyl-6-carboxy-L-lysyl-D-alanyl-D-alanine (R04617, EC 6.3.2.10). Catalysed by UDP-N-acetylmuramoyl-tripeptide--D-alanyl-D-alanine ligase: murF (wNo_07490).
